# Carbon fixation pathways in prokaryotes - Clostridium pasteurianum BC1
KEGG pathway cpas00720
Organism: Clostridium pasteurianum BC1 (Prokaryotes > Bacteria > Clostridia > Clostridium)
Derived from the reference map by orthology, which does not show that the pathway is active here.
Class: Metabolism > Energy metabolism

Phosphate acetyltransferase-acetate kinase pathway, acetyl-CoA => acetate (module M00579, complete in this genome):
(1) Acetyl-CoA <=> Acetyl phosphate. Acetyl-CoA + Orthophosphate <=> CoA + Acetyl phosphate (R00230, EC 2.3.1.8). Catalysed by phosphate acetyltransferase: Clopa_2469.
(2) Acetyl phosphate <=> Acetate. ATP + Acetate <=> ADP + Acetyl phosphate (R00315, EC 2.7.2.1). Catalysed by acetate kinase: Clopa_2470.

Reductive citrate cycle (Arnon-Buchanan cycle) (module M00173, partly present):
(1) Acetyl-CoA => Pyruvate. 2 Reduced ferredoxin + Acetyl-CoA + CO2 + 2 H+ <=> 2 Oxidized ferredoxin + Pyruvate + CoA (R01196, EC 1.2.7.1, 1.2.7.11). Catalysed by 2-oxoglutarate/2-oxoacid ferredoxin oxidoreductase subunit alpha: Clopa_3689; 2-oxoglutarate/2-oxoacid ferredoxin oxidoreductase subunit beta: Clopa_3688; pyruvate-ferredoxin/flavodoxin oxidoreductase: Clopa_2984, Clopa_2985. Alternatively: Pyruvate + CoA + Oxidized flavodoxin <=> Acetyl-CoA + CO2 + Reduced flavodoxin (R10866, EC 1.2.8.1). Catalysed by pyruvate-ferredoxin/flavodoxin oxidoreductase: Clopa_2984, Clopa_2985.
(2) Pyruvate => Phosphoenolpyruvate. ATP + Pyruvate + Orthophosphate <=> AMP + Phosphoenolpyruvate + Diphosphate (R00206, EC 2.7.9.1). Catalysed by pyruvate, orthophosphate dikinase: Clopa_2212.
(3) Phosphoenolpyruvate => Oxaloacetate. Reaction R00345. No gene is listed for this step.
Alternative to steps 2-3: Pyruvate => Oxaloacetate. ATP + Pyruvate + HCO3- <=> ADP + Orthophosphate + Oxaloacetate (R00344, EC 6.4.1.1). Catalysed by pyruvate carboxylase: Clopa_4405.
(4) Oxaloacetate => (S)-Malate. Reaction R00342. No gene is listed for this step.
(5) (S)-Malate <=> Fumarate. (S)-Malate <=> Fumarate + H2O (R01082, EC 4.2.1.2). Catalysed by fumarate hydratase subunit alpha: Clopa_4472; fumarate hydratase subunit beta: Clopa_4471.
(6) Fumarate <=> Succinate. Reaction R02164 or R00402. No gene is listed for this step.
(7) Succinate => Succinyl-CoA. Reaction R00405. No gene is listed for this step.
(8) Succinyl-CoA => 2-Oxoglutarate. 2 Reduced ferredoxin + Succinyl-CoA + CO2 + 2 H+ <=> 2 Oxidized ferredoxin + 2-Oxoglutarate + CoA (R01197, EC 1.2.7.11, 1.2.7.3). Catalysed by 2-oxoglutarate/2-oxoacid ferredoxin oxidoreductase subunit alpha: Clopa_3689; 2-oxoglutarate/2-oxoacid ferredoxin oxidoreductase subunit beta: Clopa_3688; 2-oxoglutarate ferredoxin oxidoreductase subunit delta: Clopa_3690; 2-oxoglutarate ferredoxin oxidoreductase subunit gamma: Clopa_3687.
(9) 2-Oxoglutarate => Isocitrate. Reaction R00267. No gene is listed for this step.
(10) Isocitrate => cis-Aconitate. Isocitrate <=> cis-Aconitate + H2O (R01900, EC 4.2.1.3). Catalysed by aconitate hydratase A / 2-methylisocitrate dehydratase: Clopa_3428.
(11) cis-Aconitate => Citrate. Citrate <=> cis-Aconitate + H2O (R01325, EC 4.2.1.3). Catalysed by aconitate hydratase A / 2-methylisocitrate dehydratase: Clopa_3428.
(12) Citrate => (3S)-Citryl-CoA. Reaction R01322. No gene is listed for this step.
(13) (3S)-Citryl-CoA => Oxaloacetate + Acetyl-CoA. Reaction R00354. No gene is listed for this step.

Reductive acetyl-CoA pathway (Wood-Ljungdahl pathway) (module M00377, partly present):
(1) CO2 => CO. CO + H2O + 2 Oxidized ferredoxin <=> CO2 + 2 Reduced ferredoxin + 2 H+ (R07157, EC 1.2.7.4). Catalysed by anaerobic carbon-monoxide dehydrogenase iron sulfur subunit: Clopa_1483; anaerobic carbon-monoxide dehydrogenase catalytic subunit: Clopa_0057, Clopa_1484, Clopa_2128, Clopa_3232.
(2) From the substrate of step 1: CO2 => Formate. CO2 + Hydrogen <=> Formate (R12754, EC 1.17.98.5). Catalysed by formate dehydrogenase (hydrogenase) / hydrogen-dependent carbon dioxide reductase: Clopa_0987; FeS-containing electron transfer protein: Clopa_0990, Clopa_0991.
(3) Formate + Tetrahydrofolate => 10-Formyltetrahydrofolate. Tetrahydrofolate + Formate + ATP <=> ADP + Orthophosphate + 10-Formyltetrahydrofolate (R00943, EC 6.3.4.3). Catalysed by formate--tetrahydrofolate ligase: Clopa_4564.
(4) 10-Formyltetrahydrofolate => 5,10-Methenyltetrahydrofolate. 5,10-Methenyltetrahydrofolate + H2O <=> 10-Formyltetrahydrofolate + H+ (R01655, EC 3.5.4.9). Catalysed by methylenetetrahydrofolate dehydrogenase (NADP+) / methenyltetrahydrofolate cyclohydrolase: Clopa_2832; methenyltetrahydrofolate cyclohydrolase: Clopa_3023.
(5) 5,10-Methenyltetrahydrofolate => 5,10-Methylenetetrahydrofolate. 5,10-Methylenetetrahydrofolate + NADP+ <=> 5,10-Methenyltetrahydrofolate + NADPH (R01220, EC 1.5.1.5). Catalysed by methylenetetrahydrofolate dehydrogenase (NADP+) / methenyltetrahydrofolate cyclohydrolase: Clopa_2832.
(6) 5,10-Methylenetetrahydrofolate => 5-Methyltetrahydrofolate. 5-Methyltetrahydrofolate + NAD+ <=> 5,10-Methylenetetrahydrofolate + NADH + H+ (R07168, EC 1.5.1.54). Catalysed by methylenetetrahydrofolate reductase (NADH): Clopa_4821.
(7) CO + 5-Methyltetrahydrofolate => Tetrahydrofolate + Acetyl-CoA. Reaction R02289 then R08433 or R10243. No gene is listed for this step.

Further reactions:
Acetyl-CoA => Malonyl-CoA. ATP + Acetyl-CoA + HCO3- <=> ADP + Orthophosphate + Malonyl-CoA (R00742, EC 6.4.1.2). Catalysed by acetyl-CoA carboxylase, biotin carboxylase subunit: Clopa_4806; acetyl-CoA carboxylase carboxyl transferase subunit alpha: Clopa_4804; acetyl-CoA carboxylase carboxyl transferase subunit beta: Clopa_4805; acetyl-CoA carboxylase biotin carboxyl carrier protein: Clopa_4808.
4-Hydroxybutyryl-CoA => Crotonoyl-CoA. 4-Hydroxybutyryl-CoA <=> Crotonoyl-CoA + H2O (R10782, EC 4.2.1.120). Catalysed by 4-hydroxybutyryl-CoA dehydratase / vinylacetyl-CoA-Delta-isomerase: Clopa_4009.
Acetoacetyl-CoA => Acetyl-CoA. 2 Acetyl-CoA <=> CoA + Acetoacetyl-CoA (R00238, EC 2.3.1.9). Catalysed by acetyl-CoA C-acetyltransferase: Clopa_2102, Clopa_3269, Clopa_4387.

Modules complete in this genome:
Phosphate acetyltransferase-acetate kinase pathway, acetyl-CoA => acetate (M00579)
